Pathway: Ubiquinone and other terpenoid-quinone biosynthesis - Neisseria meningitidis G2136 (serogroup B)
KEGG pathway nmd00130
Organism: Neisseria meningitidis G2136 (serogroup B) (Prokaryotes > Bacteria > Betaproteobacteria > Neisseria)
Derived from the reference map by orthology, which does not show that the pathway is active here.
Only part of this genome's gene assignments is listed here.
Class: Metabolism > Metabolism of cofactors and vitamins

Ubiquinone (UQ), also called coenzyme Q, and plastoquinone (PQ) are electron carriers in oxidative phosphorylation and photosynthesis, respectively. The quinoid nucleus of ubiquinone is derived from the shikimate pathway; 4-hydroxybenzoate is directly formed from chorismate in bacteria, while it can be formed from either chorismate or tyrosine in yeast. The following biosynthesis of terpenoid moiety involves reactions of prenylation, decarboxylation, and three hydroxylations alternating with three methylations. The order of these reactions are somewhat different between bacteria and yeast. Phylloquinone (vitamin K1), menaquinone (vitamin K2), and tocopherol (vitamin E) are fat-soluble vitamins. Phylloquinone is a compound present in all photosynthetic plants serving as a cofactor for photosystem I-mediated electron transport. Menaquinone is an obligatory component of the electron-transfer pathway in bacteria.

Reactions
- 4-Hydroxybenzoate + all-trans-Polyprenyl diphosphate => 4-Hydroxy-3-polyprenylbenzoate. all-trans-Polyprenyl diphosphate + 4-Hydroxybenzoate <=> 4-Hydroxy-3-polyprenylbenzoate + Diphosphate (R05000, EC 2.5.1.39). Catalysed by 4-hydroxybenzoate polyprenyltransferase: ubiA (NMBG2136_0685).
- 4-Hydroxy-3-polyprenylbenzoate => 2-Polyprenylphenol. 2-Polyprenylphenol + CO2 <=> 4-Hydroxy-3-polyprenylbenzoate (R04985, EC 4.1.1.98). Catalysed by 4-hydroxy-3-polyprenylbenzoate decarboxylase: ubiD (NMBG2136_1570).
- 2-Polyprenyl-6-hydroxyphenol => 2-Polyprenyl-6-methoxyphenol. 2-Polyprenyl-6-hydroxyphenol + S-Adenosyl-L-methionine <=> 2-Polyprenyl-6-methoxyphenol + S-Adenosyl-L-homocysteine (R08769, EC 2.1.1.222). Catalysed by 2-polyprenyl-6-hydroxyphenyl methylase / 3-demethylubiquinone-9 3-methyltransferase: ubiG (NMBG2136_1928).
- 3-Demethylubiquinol => Ubiquinol. S-Adenosyl-L-methionine + 3-Demethylubiquinol <=> S-Adenosyl-L-homocysteine + Ubiquinol (R12657, EC 2.1.1.64). Catalysed by 2-polyprenyl-6-hydroxyphenyl methylase / 3-demethylubiquinone-9 3-methyltransferase: ubiG.
